# Biosynthesis of amino acids - Actinacidiphila reveromycinica
KEGG pathway arev01230
Organism: Actinacidiphila reveromycinica (Prokaryotes > Bacteria > Actinomycetota > Actinacidiphila)
Derived from the reference map by orthology, which does not show that the pathway is active here.
Class: Pathway map

Valine/isoleucine biosynthesis, pyruvate => valine / 2-oxobutanoate => isoleucine (module M00019, complete in this genome):
1) Pyruvate => (S)-2-Acetolactate. (S)-2-Acetolactate + CO2 <=> 2 Pyruvate (R00226, EC 2.2.1.6). Catalysed by acetolactate synthase I/II/III large subunit: RVR_7426; acetolactate synthase I/III small subunit: RVR_7428.
2) (S)-2-Acetolactate <=> 3-Hydroxy-3-methyl-2-oxobutanoic acid (R05071, EC 1.1.1.86). Catalysed by ketol-acid reductoisomerase: RVR_7429.
3) 3-Hydroxy-3-methyl-2-oxobutanoic acid => (R)-2,3-Dihydroxy-3-methylbutanoate. (R)-2,3-Dihydroxy-3-methylbutanoate + NADP+ <=> 3-Hydroxy-3-methyl-2-oxobutanoic acid + NADPH + H+ (R04440, EC 1.1.1.86). Catalysed by ketol-acid reductoisomerase: RVR_7429.
* Alternative to steps 2-3: (S)-2-Acetolactate => (R)-2,3-Dihydroxy-3-methylbutanoate. (R)-2,3-Dihydroxy-3-methylbutanoate + NADP+ <=> (S)-2-Acetolactate + NADPH + H+ (R04439, EC 1.1.1.86). Catalysed by ketol-acid reductoisomerase: RVR_7429.
4) (R)-2,3-Dihydroxy-3-methylbutanoate => 3-Methyl-2-oxobutanoic acid. (R)-2,3-Dihydroxy-3-methylbutanoate <=> 3-Methyl-2-oxobutanoic acid + H2O (R04441, EC 4.2.1.9). Catalysed by dihydroxy-acid dehydratase: RVR_5928.
5) 3-Methyl-2-oxobutanoic acid <=> L-Valine. L-Valine + 2-Oxoglutarate <=> 3-Methyl-2-oxobutanoic acid + L-Glutamate (R01214, EC 2.6.1.42). Catalysed by branched-chain amino acid aminotransferase: RVR_1186, RVR_7440, RVR_9523.
6) New starting compound: 2-Oxobutanoate => (S)-2-Aceto-2-hydroxybutanoate. Pyruvate + 2-Oxobutanoate <=> (S)-2-Aceto-2-hydroxybutanoate + CO2 (R08648, EC 2.2.1.6). Catalysed by acetolactate synthase I/II/III large subunit: RVR_7426; acetolactate synthase I/III small subunit: RVR_7428.
7) (S)-2-Aceto-2-hydroxybutanoate <=> (R)-3-Hydroxy-3-methyl-2-oxopentanoate (R05069, EC 1.1.1.86). Catalysed by ketol-acid reductoisomerase: RVR_7429.
8) (R)-3-Hydroxy-3-methyl-2-oxopentanoate => (R)-2,3-Dihydroxy-3-methylpentanoate. (R)-2,3-Dihydroxy-3-methylpentanoate + NADP+ <=> (R)-3-Hydroxy-3-methyl-2-oxopentanoate + NADPH + H+ (R05068, EC 1.1.1.86). Catalysed by ketol-acid reductoisomerase: RVR_7429.
9) (R)-2,3-Dihydroxy-3-methylpentanoate => (S)-3-Methyl-2-oxopentanoic acid. (R)-2,3-Dihydroxy-3-methylpentanoate <=> (S)-3-Methyl-2-oxopentanoic acid + H2O (R05070, EC 4.2.1.9). Catalysed by dihydroxy-acid dehydratase: RVR_5928.
10) (S)-3-Methyl-2-oxopentanoic acid <=> L-Isoleucine. L-Isoleucine + 2-Oxoglutarate <=> (S)-3-Methyl-2-oxopentanoic acid + L-Glutamate (R02199, EC 2.6.1.42). Catalysed by branched-chain amino acid aminotransferase: RVR_1186, RVR_7440, RVR_9523.

Lysine biosynthesis, succinyl-DAP pathway, aspartate => lysine (module M00016, complete in this genome):
1) L-Aspartate => 4-Phospho-L-aspartate. ATP + L-Aspartate <=> ADP + 4-Phospho-L-aspartate (R00480, EC 2.7.2.4). Catalysed by aspartate kinase: RVR_4638.
2) 4-Phospho-L-aspartate => L-Aspartate 4-semialdehyde. L-Aspartate 4-semialdehyde + Orthophosphate + NADP+ <=> 4-Phospho-L-aspartate + NADPH + H+ (R02291, EC 1.2.1.11). Catalysed by aspartate-semialdehyde dehydrogenase: RVR_5710.
3) L-Aspartate 4-semialdehyde => (2S,4S)-4-Hydroxy-2,3,4,5-tetrahydrodipicolinate. L-Aspartate 4-semialdehyde + Pyruvate <=> (2S,4S)-4-Hydroxy-2,3,4,5-tetrahydrodipicolinate + H2O (R10147, EC 4.3.3.7). Catalysed by 4-hydroxy-tetrahydrodipicolinate synthase: RVR_805.
4) (2S,4S)-4-Hydroxy-2,3,4,5-tetrahydrodipicolinate => 2,3,4,5-Tetrahydrodipicolinate. 2,3,4,5-Tetrahydrodipicolinate + NAD+ + H2O <=> (2S,4S)-4-Hydroxy-2,3,4,5-tetrahydrodipicolinate + NADH + H+ (R04198, EC 1.17.1.8). Catalysed by 4-hydroxy-tetrahydrodipicolinate reductase: RVR_7653. Alternatively: 2,3,4,5-Tetrahydrodipicolinate + NADP+ + H2O <=> (2S,4S)-4-Hydroxy-2,3,4,5-tetrahydrodipicolinate + NADPH + H+ (R04199, EC 1.17.1.8). Catalysed by 4-hydroxy-tetrahydrodipicolinate reductase: RVR_7653.
5) 2,3,4,5-Tetrahydrodipicolinate => N-Succinyl-2-L-amino-6-oxoheptanedioate. Succinyl-CoA + 2,3,4,5-Tetrahydrodipicolinate + H2O <=> CoA + N-Succinyl-2-L-amino-6-oxoheptanedioate (R04365, EC 2.3.1.117). Catalysed by 2,3,4,5-tetrahydropyridine-2,6-dicarboxylate N-succinyltransferase: RVR_1983.
6) N-Succinyl-2-L-amino-6-oxoheptanedioate => N-Succinyl-LL-2,6-diaminoheptanedioate. N-Succinyl-LL-2,6-diaminoheptanedioate + 2-Oxoglutarate <=> N-Succinyl-2-L-amino-6-oxoheptanedioate + L-Glutamate (R04475, EC 2.6.1.17). Catalysed by acetylornithine/N-succinyldiaminopimelate aminotransferase: RVR_1210; N-succinyldiaminopimelate aminotransferase: RVR_5567.
7) N-Succinyl-LL-2,6-diaminoheptanedioate => LL-2,6-Diaminoheptanedioate. N-Succinyl-LL-2,6-diaminoheptanedioate + H2O <=> Succinate + LL-2,6-Diaminoheptanedioate (R02734, EC 3.5.1.18). Catalysed by succinyl-diaminopimelate desuccinylase: RVR_6706.
8) LL-2,6-Diaminoheptanedioate <=> meso-2,6-Diaminoheptanedioate (R02735, EC 5.1.1.7). Catalysed by diaminopimelate epimerase: RVR_7772.
9) meso-2,6-Diaminoheptanedioate => L-Lysine. meso-2,6-Diaminoheptanedioate <=> L-Lysine + CO2 (R00451, EC 4.1.1.20). Catalysed by diaminopimelate decarboxylase: RVR_7163, RVR_8453.

Histidine biosynthesis, PRPP => histidine (module M00026, complete in this genome):
1) 5-Phospho-alpha-D-ribose 1-diphosphate => 1-(5-Phospho-D-ribosyl)-ATP. 1-(5-Phospho-D-ribosyl)-ATP + Diphosphate <=> ATP + 5-Phospho-alpha-D-ribose 1-diphosphate (R01071, EC 2.4.2.17). Catalysed by ATP phosphoribosyltransferase: RVR_1037.
2) 1-(5-Phospho-D-ribosyl)-ATP => Phosphoribosyl-AMP. 1-(5-Phospho-D-ribosyl)-ATP + H2O <=> Phosphoribosyl-AMP + Diphosphate (R04035, EC 3.6.1.31). Catalysed by phosphoribosyl-ATP pyrophosphohydrolase: RVR_1038.
3) Phosphoribosyl-AMP => 5-(5-Phospho-D-ribosylaminoformimino)-1-(5-phosphoribosyl)-imidazole-4-carboxamide. Phosphoribosyl-AMP + H2O <=> 5-(5-Phospho-D-ribosylaminoformimino)-1-(5-phosphoribosyl)-imidazole-4-carboxamide (R04037, EC 3.5.4.19). Catalysed by phosphoribosyl-AMP cyclohydrolase: RVR_2172.
4) 5-(5-Phospho-D-ribosylaminoformimino)-1-(5-phosphoribosyl)-imidazole-4-carboxamide <=> N-(5'-Phospho-D-1'-ribulosylformimino)-5-amino-1-(5''-phospho-D-ribosyl)-4-imidazolecarboxamide (R04640, EC 5.3.1.16). Catalysed by phosphoribosyl isomerase A: RVR_2183.
5) N-(5'-Phospho-D-1'-ribulosylformimino)-5-amino-1-(5''-phospho-D-ribosyl)-4-imidazolecarboxamide => D-erythro-1-(Imidazol-4-yl)glycerol 3-phosphate. N-(5'-Phospho-D-1'-ribulosylformimino)-5-amino-1-(5''-phospho-D-ribosyl)-4-imidazolecarboxamide + L-Glutamine <=> D-erythro-1-(Imidazol-4-yl)glycerol 3-phosphate + 1-(5'-Phosphoribosyl)-5-amino-4-imidazolecarboxamide + L-Glutamate (R04558, EC 4.3.2.10). Catalysed by imidazole glycerol-phosphate synthase subunit HisF: RVR_2176; imidazole glycerol-phosphate synthase subunit HisH: RVR_2181.
6) D-erythro-1-(Imidazol-4-yl)glycerol 3-phosphate => 3-(Imidazol-4-yl)-2-oxopropyl phosphate. D-erythro-1-(Imidazol-4-yl)glycerol 3-phosphate <=> 3-(Imidazol-4-yl)-2-oxopropyl phosphate + H2O (R03457, EC 4.2.1.19). Catalysed by imidazoleglycerol-phosphate dehydratase: RVR_2184.
7) 3-(Imidazol-4-yl)-2-oxopropyl phosphate => L-Histidinol phosphate. L-Histidinol phosphate + 2-Oxoglutarate <=> 3-(Imidazol-4-yl)-2-oxopropyl phosphate + L-Glutamate (R03243, EC 2.6.1.9). Catalysed by histidinol-phosphate aminotransferase: RVR_1933, RVR_2190, RVR_4941, RVR_8685, RVR_9518.
8) L-Histidinol phosphate => L-Histidinol. L-Histidinol phosphate + H2O <=> L-Histidinol + Orthophosphate (R03013, EC 3.1.3.15). Catalysed by histidinol-phosphatase: RVR_6825.
9) L-Histidinol => L-Histidinal. L-Histidinol + NAD+ <=> L-Histidinal + NADH + H+ (R03012, EC 1.1.1.23). Catalysed by histidinol dehydrogenase: RVR_2187.
10) L-Histidinal => L-Histidine. L-Histidinal + H2O + NAD+ <=> L-Histidine + NADH + H+ (R01163, EC 1.1.1.23). Catalysed by histidinol dehydrogenase: RVR_2187.

Glycolysis, core module involving three-carbon compounds (module M00002, complete in this genome):
1) Glycerone phosphate <=> D-Glyceraldehyde 3-phosphate. D-Glyceraldehyde 3-phosphate <=> Glycerone phosphate (R01015, EC 5.3.1.1). Catalysed by triosephosphate isomerase (TIM): RVR_2043.
2) D-Glyceraldehyde 3-phosphate <=> 3-Phospho-D-glyceroyl phosphate. D-Glyceraldehyde 3-phosphate + Orthophosphate + NAD+ <=> 3-Phospho-D-glyceroyl phosphate + NADH + H+ (R01061, EC 1.2.1.12). Catalysed by glyceraldehyde 3-phosphate dehydrogenase (phosphorylating): RVR_2046, RVR_3224.
3) 3-Phospho-D-glyceroyl phosphate <=> 3-Phospho-D-glycerate. ATP + 3-Phospho-D-glycerate <=> ADP + 3-Phospho-D-glyceroyl phosphate (R01512, EC 2.7.2.3). Catalysed by phosphoglycerate kinase: RVR_2045.
4) 3-Phospho-D-glycerate <=> 2-Phospho-D-glycerate. 2-Phospho-D-glycerate <=> 3-Phospho-D-glycerate (R01518, EC 5.4.2.11). Catalysed by 2,3-bisphosphoglycerate-dependent phosphoglycerate mutase: RVR_5745.
5) 2-Phospho-D-glycerate <=> Phosphoenolpyruvate. 2-Phospho-D-glycerate <=> Phosphoenolpyruvate + H2O (R00658, EC 4.2.1.11). Catalysed by enolase 1/2/3: RVR_3650.
6) Phosphoenolpyruvate => Pyruvate. ATP + Pyruvate <=> ADP + Phosphoenolpyruvate (R00200, EC 2.7.1.40). Catalysed by pyruvate kinase: RVR_2134, RVR_7243.

Threonine biosynthesis, aspartate => homoserine => threonine (module M00018, complete in this genome):
1) L-Aspartate => 4-Phospho-L-aspartate. Reaction R00480 (RVR_4638), as in step 1 of module M00016.
2) 4-Phospho-L-aspartate => L-Aspartate 4-semialdehyde. Reaction R02291 (RVR_5710), as in step 2 of module M00016.
3) L-Aspartate 4-semialdehyde => L-Homoserine. L-Homoserine + NAD+ <=> L-Aspartate 4-semialdehyde + NADH + H+ (R01773, EC 1.1.1.3). Catalysed by homoserine dehydrogenase: RVR_7166. Alternatively: L-Homoserine + NADP+ <=> L-Aspartate 4-semialdehyde + NADPH + H+ (R01775, EC 1.1.1.3). Catalysed by homoserine dehydrogenase: RVR_7166.
4) L-Homoserine => O-Phospho-L-homoserine. ATP + L-Homoserine <=> ADP + O-Phospho-L-homoserine (R01771, EC 2.7.1.39). Catalysed by homoserine kinase: RVR_7169.
5) O-Phospho-L-homoserine => L-Threonine. O-Phospho-L-homoserine + H2O <=> L-Threonine + Orthophosphate (R01466, EC 4.2.3.1). Catalysed by threonine synthase: RVR_3997.

Pentose phosphate pathway, non-oxidative phase, fructose-6P => ribose-5P (module M00007, complete in this genome):
1) D-Fructose 6-phosphate + D-Glyceraldehyde 3-phosphate <=> D-Erythrose 4-phosphate + D-Xylulose 5-phosphate (R01067, EC 2.2.1.1). Catalysed by transketolase: RVR_2028, RVR_8158, RVR_8921.
2) D-Erythrose 4-phosphate + D-Fructose 6-phosphate <=> Sedoheptulose 7-phosphate + D-Glyceraldehyde 3-phosphate. Sedoheptulose 7-phosphate + D-Glyceraldehyde 3-phosphate <=> D-Erythrose 4-phosphate + D-Fructose 6-phosphate (R08575, EC 2.2.1.2). Catalysed by transaldolase: RVR_2030.
3) Sedoheptulose 7-phosphate + D-Glyceraldehyde 3-phosphate <=> D-Ribose 5-phosphate + D-Xylulose 5-phosphate (R01641, EC 2.2.1.1). Catalysed by transketolase: RVR_2028, RVR_8158, RVR_8921.
4) D-Xylulose 5-phosphate <=> D-Ribulose 5-phosphate. D-Ribulose 5-phosphate <=> D-Xylulose 5-phosphate (R01529, EC 5.1.3.1). Catalysed by ribulose-phosphate 3-epimerase: RVR_1060.
5) D-Ribulose 5-phosphate <=> D-Ribose 5-phosphate. D-Ribose 5-phosphate <=> D-Ribulose 5-phosphate (R01056, EC 5.3.1.6). Catalysed by ribose 5-phosphate isomerase B: RVR_3180.

Ornithine biosynthesis, glutamate => ornithine (module M00028, complete in this genome):
1) L-Glutamate => N-Acetyl-L-glutamate. Acetyl-CoA + L-Glutamate <=> CoA + N-Acetyl-L-glutamate (R00259, EC 2.3.1.1). Catalysed by amino-acid N-acetyltransferase: RVR_5897; N-acetylglutamate synthase: RVR_6703.
2) N-Acetyl-L-glutamate => N-Acetyl-L-glutamate 5-phosphate. ATP + N-Acetyl-L-glutamate <=> ADP + N-Acetyl-L-glutamate 5-phosphate (R02649, EC 2.7.2.8). Catalysed by acetylglutamate kinase: RVR_1211.
3) N-Acetyl-L-glutamate 5-phosphate => N-Acetyl-L-glutamate 5-semialdehyde. N-Acetyl-L-glutamate 5-semialdehyde + Orthophosphate + NADP+ <=> N-Acetyl-L-glutamate 5-phosphate + NADPH + H+ (R03443, EC 1.2.1.38). Catalysed by N-acetyl-gamma-glutamyl-phosphate reductase: RVR_1213.
4) N-Acetyl-L-glutamate 5-semialdehyde => N-Acetylornithine. N-Acetylornithine + 2-Oxoglutarate <=> N-Acetyl-L-glutamate 5-semialdehyde + L-Glutamate (R02283, EC 2.6.1.11). Catalysed by acetylornithine/N-succinyldiaminopimelate aminotransferase: RVR_1210.
5) N-Acetylornithine => L-Ornithine. Reaction R00669 or R02282. No gene is listed for this step.

Serine biosynthesis, glycerate-3P => serine (module M00020, complete in this genome):
1) 3-Phospho-D-glycerate <=> 3-Phosphonooxypyruvate. 3-Phospho-D-glycerate + NAD+ <=> 3-Phosphonooxypyruvate + NADH + H+ (R01513, EC 1.1.1.95). Catalysed by D-3-phosphoglycerate dehydrogenase / 2-oxoglutarate reductase: RVR_8028.
2) 3-Phosphonooxypyruvate <=> O-Phospho-L-serine. O-Phospho-L-serine + 2-Oxoglutarate <=> 3-Phosphonooxypyruvate + L-Glutamate (R04173, EC 2.6.1.52). Catalysed by phosphoserine aminotransferase: RVR_3930.
3) O-Phospho-L-serine => L-Serine. O-Phospho-L-serine + H2O <=> L-Serine + Orthophosphate (R00582, EC 3.1.3.3). Catalysed by phosphoserine phosphatase: RVR_1880.

Citrate cycle, first carbon oxidation, oxaloacetate => 2-oxoglutarate (module M00010, complete in this genome):
1) Oxaloacetate + Acetyl-CoA => Citrate. Citrate + CoA <=> Acetyl-CoA + H2O + Oxaloacetate (R00351, EC 2.3.3.1). Catalysed by citrate synthase: RVR_3291, RVR_3927, RVR_9118, RVR_9120.
2) Citrate => Isocitrate. Citrate <=> cis-Aconitate + H2O (R01325, EC 4.2.1.3). Catalysed by aconitate hydratase A / 2-methylisocitrate dehydratase: RVR_7933. Then: Isocitrate <=> cis-Aconitate + H2O (R01900, EC 4.2.1.3). Catalysed by aconitate hydratase A / 2-methylisocitrate dehydratase: RVR_7933. Alternatively: Citrate <=> Isocitrate (R01324, EC 4.2.1.3). Catalysed by aconitate hydratase A / 2-methylisocitrate dehydratase: RVR_7933.
3) Isocitrate => 2-Oxoglutarate. Isocitrate + NADP+ <=> Oxalosuccinate + NADPH + H+ (R01899, EC 1.1.1.42). Catalysed by isocitrate dehydrogenase: RVR_1215. Then: Oxalosuccinate <=> 2-Oxoglutarate + CO2 (R00268, EC 1.1.1.42). Catalysed by isocitrate dehydrogenase: RVR_1215. Alternatively: Isocitrate + NADP+ <=> 2-Oxoglutarate + CO2 + NADPH + H+ (R00267, EC 1.1.1.42). Catalysed by isocitrate dehydrogenase: RVR_1215.

Proline biosynthesis, glutamate => proline (module M00015, complete in this genome):
1) L-Glutamate => L-Glutamyl 5-phosphate. ATP + L-Glutamate <=> ADP + L-Glutamyl 5-phosphate (R00239, EC 2.7.2.11). Catalysed by glutamate 5-kinase: RVR_3102.
2) L-Glutamyl 5-phosphate => L-Glutamate 5-semialdehyde. L-Glutamate 5-semialdehyde + Orthophosphate + NADP+ <=> L-Glutamyl 5-phosphate + NADPH + H+ (R03313, EC 1.2.1.41). Catalysed by glutamate-5-semialdehyde dehydrogenase: RVR_3099.
3) L-Glutamate 5-semialdehyde => (S)-1-Pyrroline-5-carboxylate. L-Glutamate 5-semialdehyde <=> (S)-1-Pyrroline-5-carboxylate + H2O (R03314). Non-enzymatic.
4) (S)-1-Pyrroline-5-carboxylate => L-Proline. L-Proline + NADP+ <=> (S)-1-Pyrroline-5-carboxylate + NADPH + H+ (R01251, EC 1.5.1.2). Catalysed by pyrroline-5-carboxylate reductase: RVR_5936.

Arginine biosynthesis, ornithine => arginine (module M00844, complete in this genome):
1) Carbamoyl phosphate + L-Ornithine => L-Citrulline. Carbamoyl phosphate + L-Ornithine <=> Orthophosphate + L-Citrulline (R01398, EC 2.1.3.3). Catalysed by ornithine carbamoyltransferase: RVR_7913.
2) L-Citrulline + L-Aspartate => N-(L-Arginino)succinate. ATP + L-Citrulline + L-Aspartate <=> AMP + Diphosphate + N-(L-Arginino)succinate (R01954, EC 6.3.4.5). Catalysed by argininosuccinate synthase: RVR_5559.
3) N-(L-Arginino)succinate => L-Arginine + Fumarate. N-(L-Arginino)succinate <=> Fumarate + L-Arginine (R01086, EC 4.3.2.1). Catalysed by argininosuccinate lyase: RVR_1207.

Cysteine biosynthesis, homocysteine + serine => cysteine (module M00338, complete in this genome):
1) L-Serine + L-Homocysteine => L-Cystathionine. L-Serine + L-Homocysteine <=> L-Cystathionine + H2O (R01290, EC 4.2.1.22). Catalysed by cystathionine beta-synthase: RVR_3632.
2) L-Cystathionine => L-Cysteine. L-Cystathionine + H2O <=> L-Cysteine + Ammonia + 2-Oxobutanoate (R01001, EC 4.4.1.1). Catalysed by cystathionine gamma-lyase: RVR_4953.

Methionine biosynthesis, aspartate => homoserine => methionine (module M00017, partly present):
1) L-Aspartate => 4-Phospho-L-aspartate. Reaction R00480 (RVR_4638), as in step 1 of module M00016.
2) 4-Phospho-L-aspartate => L-Aspartate 4-semialdehyde. Reaction R02291 (RVR_5710), as in step 2 of module M00016.
3) L-Aspartate 4-semialdehyde => L-Homoserine. Reaction R01773 (RVR_7166), as in step 3 of module M00018. Alternatively: Reaction R01775 (RVR_7166), as in step 3 of module M00018.
4) L-Homoserine => O-Succinyl-L-homoserine. Reaction R01777. No gene is listed for this step.
5) O-Succinyl-L-homoserine => L-Cystathionine. O-Succinyl-L-homoserine + L-Cysteine <=> L-Cystathionine + Succinate (R03260, EC 2.5.1.48). Catalysed by cystathionine gamma-synthase: RVR_6488.
6) From the product of step 3: L-Homoserine => O-Phospho-L-homoserine. Reaction R01771 (RVR_7169), as in step 4 of module M00018.
7) O-Phospho-L-homoserine => L-Cystathionine. Reaction R13363. No gene is listed for this step.
8) L-Cystathionine => L-Homocysteine. Reaction R01286. No gene is listed for this step.
9) L-Homocysteine => L-Methionine. 5-Methyltetrahydrofolate + L-Homocysteine <=> Tetrahydrofolate + L-Methionine (R00946, EC 2.1.1.13). Catalysed by 5-methyltetrahydrofolate--homocysteine methyltransferase: RVR_1352. Alternatively: 5-Methyltetrahydropteroyltri-L-glutamate + L-Homocysteine <=> Tetrahydropteroyltri-L-glutamate + L-Methionine (R04405, EC 2.1.1.14). Catalysed by 5-methyltetrahydropteroyltriglutamate--homocysteine methyltransferase: RVR_1415.

Phenylalanine biosynthesis, chorismate => phenylpyruvate => phenylalanine (module M00024, partly present):
1) Chorismate <=> Prephenate (R01715, EC 5.4.99.5). Catalysed by chorismate mutase: RVR_8425.
2) Prephenate => Phenylpyruvate. Prephenate <=> Phenylpyruvate + H2O + CO2 (R01373, EC 4.2.1.51). Catalysed by prephenate dehydratase: RVR_4898.
3) Phenylpyruvate => L-Phenylalanine. L-Phenylalanine + 2-Oxoglutarate <=> Phenylpyruvate + L-Glutamate (R00694, EC 2.6.1.1, 2.6.1.9). Catalysed by aspartate aminotransferase: RVR_6176; histidinol-phosphate aminotransferase: RVR_1933, RVR_2190, RVR_4941, RVR_8685, RVR_9518.

Tyrosine biosynthesis, chorismate => HPP => tyrosine (module M00025, partly present):
1) Chorismate => Prephenate. Reaction R01715 (RVR_8425), as in step 1 of module M00024.
2) Prephenate => 3-(4-Hydroxyphenyl)pyruvate. Prephenate + NAD+ <=> 3-(4-Hydroxyphenyl)pyruvate + CO2 + NADH + H+ (R01728, EC 1.3.1.12). Catalysed by prephenate dehydrogenase: RVR_1812.
3) 3-(4-Hydroxyphenyl)pyruvate => L-Tyrosine. L-Tyrosine + 2-Oxoglutarate <=> 3-(4-Hydroxyphenyl)pyruvate + L-Glutamate (R00734, EC 2.6.1.1, 2.6.1.9). Catalysed by aspartate aminotransferase: RVR_6176; histidinol-phosphate aminotransferase: RVR_1933, RVR_2190, RVR_4941, RVR_8685, RVR_9518.

Isoleucine biosynthesis, pyruvate => 2-oxobutanoate (module M00535, partly present):
1) Pyruvate => (R)-2-Methylmalate. Reaction R07399. No gene is listed for this step.
2) (R)-2-Methylmalate => 2-Methylmaleate. (R)-2-Methylmalate <=> 2-Methylmaleate + H2O (R03896, EC 4.2.1.35). Catalysed by 3-isopropylmalate/(R)-2-methylmalate dehydratase large subunit: RVR_7470; 3-isopropylmalate/(R)-2-methylmalate dehydratase small subunit: RVR_7471.
3) 2-Methylmaleate => D-erythro-3-Methylmalate. 2-Methylmaleate + H2O <=> D-erythro-3-Methylmalate (R03898, EC 4.2.1.35). Catalysed by 3-isopropylmalate/(R)-2-methylmalate dehydratase large subunit: RVR_7470; 3-isopropylmalate/(R)-2-methylmalate dehydratase small subunit: RVR_7471.
4) D-erythro-3-Methylmalate => 2-Oxobutanoate. 2-Oxobutanoate + CO2 + NADH + H+ <=> D-erythro-3-Methylmalate + NAD+ (R00994, EC 1.1.1.85). Catalysed by 3-isopropylmalate dehydrogenase: RVR_7438.

Formaldehyde assimilation, ribulose monophosphate pathway (module M00345, partly present):
1) D-Ribulose 5-phosphate + Formaldehyde <=> D-arabino-Hex-3-ulose 6-phosphate. Reaction R05338. No gene is listed for this step.
2) D-arabino-Hex-3-ulose 6-phosphate <=> D-Fructose 6-phosphate. Reaction R05339. No gene is listed for this step.
3) D-Fructose 6-phosphate <=> D-Fructose 1,6-bisphosphate. ATP + D-Fructose 6-phosphate <=> ADP + D-Fructose 1,6-bisphosphate (R00756, EC 2.7.1.11). Catalysed by ATP-dependent phosphofructokinase / diphosphate-dependent phosphofructokinase: RVR_159, RVR_7248.
4) D-Fructose 1,6-bisphosphate <=> D-Glyceraldehyde 3-phosphate. D-Fructose 1,6-bisphosphate <=> Glycerone phosphate + D-Glyceraldehyde 3-phosphate (R01068, EC 4.1.2.13). Catalysed by fructose-bisphosphate aldolase, class II: RVR_3287, RVR_5580.

Further reactions:
* 2-Dehydro-3-deoxy-D-arabino-heptonate 7-phosphate => 3-Dehydroquinate. 2-Dehydro-3-deoxy-D-arabino-heptonate 7-phosphate <=> 3-Dehydroquinate + Orthophosphate (R03083, EC 4.2.3.4). Catalysed by 3-dehydroquinate synthase: RVR_1107.
* 3-Dehydroquinate => 3-Dehydroshikimate. 3-Dehydroquinate <=> 3-Dehydroshikimate + H2O (R03084, EC 4.2.1.10). Catalysed by 3-dehydroquinate dehydratase II: RVR_1106.
* Shikimate => Shikimate 3-phosphate. ATP + Shikimate <=> ADP + Shikimate 3-phosphate (R02412, EC 2.7.1.71). Catalysed by shikimate kinase: RVR_1109.
* 5-O-(1-Carboxyvinyl)-3-phosphoshikimate => Chorismate. 5-O-(1-Carboxyvinyl)-3-phosphoshikimate <=> Chorismate + Orthophosphate (R01714, EC 4.2.3.5). Catalysed by chorismate synthase: RVR_1110.
* L-Threonine => 2-Oxobutanoate. L-Threonine <=> 2-Oxobutanoate + Ammonia (R00996, EC 4.3.1.19). Catalysed by threonine dehydratase: RVR_6493, RVR_9404.
* Chorismate => Anthranilate. Chorismate + Ammonia <=> Anthranilate + Pyruvate + H2O (R00985, EC 4.1.3.27). Catalysed by anthranilate synthase component I: RVR_2171.
* Chorismate => Anthranilate. Chorismate + L-Glutamine <=> Anthranilate + Pyruvate + L-Glutamate (R00986, EC 4.1.3.27). Catalysed by anthranilate synthase component I: RVR_2171.
* N-(5-Phospho-D-ribosyl)anthranilate <=> 1-(2-Carboxyphenylamino)-1-deoxy-D-ribulose 5-phosphate (R03509, EC 5.3.1.24). Catalysed by phosphoribosyl isomerase A: RVR_2183.
* 1-(2-Carboxyphenylamino)-1-deoxy-D-ribulose 5-phosphate => Indoleglycerol phosphate. 1-(2-Carboxyphenylamino)-1-deoxy-D-ribulose 5-phosphate <=> Indoleglycerol phosphate + CO2 + H2O (R03508, EC 4.1.1.48). Catalysed by indole-3-glycerol phosphate synthase: RVR_2158.
* Indoleglycerol phosphate => L-Tryptophan. L-Serine + Indoleglycerol phosphate <=> L-Tryptophan + D-Glyceraldehyde 3-phosphate + H2O (R02722, EC 4.2.1.20). Catalysed by tryptophan synthase alpha chain: RVR_2156.
* L-Arogenate => L-Phenylalanine. L-Arogenate <=> L-Phenylalanine + H2O + CO2 (R00691, EC 4.2.1.51). Catalysed by prephenate dehydratase: RVR_4898.
* O-Acetyl-L-serine + Hydrogen sulfide => L-Cysteine. O-Acetyl-L-serine + Hydrogen sulfide <=> L-Cysteine + Acetate (R00897, EC 2.5.1.47). Catalysed by cysteine synthase: RVR_3772.
* D-Ribose 5-phosphate => 5-Phospho-alpha-D-ribose 1-diphosphate. ATP + D-Ribose 5-phosphate <=> AMP + 5-Phospho-alpha-D-ribose 1-diphosphate (R01049, EC 2.7.6.1). Catalysed by ribose-phosphate pyrophosphokinase: RVR_3702.
* L-Aspartate 4-semialdehyde => L-2,4-Diaminobutanoate. L-Glutamate + L-Aspartate 4-semialdehyde <=> 2-Oxoglutarate + L-2,4-Diaminobutanoate (R06977, EC 2.6.1.76). Catalysed by diaminobutyrate-2-oxoglutarate transaminase: RVR_7779.
* 3-Methyl-2-oxobutanoic acid => alpha-Isopropylmalate. alpha-Isopropylmalate + CoA <=> Acetyl-CoA + 3-Methyl-2-oxobutanoic acid + H2O (R01213, EC 2.3.3.13). Catalysed by 2-isopropylmalate synthase: RVR_1304, RVR_3014, RVR_7442.
* alpha-Isopropylmalate => (2R,3S)-3-Isopropylmalate. (2R,3S)-3-Isopropylmalate <=> alpha-Isopropylmalate (R10170, EC 4.2.1.33). Catalysed by 3-isopropylmalate/(R)-2-methylmalate dehydratase large subunit: RVR_7470; 3-isopropylmalate/(R)-2-methylmalate dehydratase small subunit: RVR_7471.
* (2R,3S)-3-Isopropylmalate => 4-Methyl-2-oxopentanoate. (2R,3S)-3-Isopropylmalate + NAD+ <=> 4-Methyl-2-oxopentanoate + CO2 + NADH + H+ (R10052, EC 1.1.1.85). Catalysed by 3-isopropylmalate dehydrogenase: RVR_7438.
* L-Aspartate <=> Oxaloacetate. L-Aspartate + 2-Oxoglutarate <=> Oxaloacetate + L-Glutamate (R00355, EC 2.6.1.1). Catalysed by aspartate aminotransferase: RVR_6176.
* L-Aspartate => L-Asparagine. ATP + L-Aspartate + L-Glutamine + H2O <=> AMP + Diphosphate + L-Asparagine + L-Glutamate (R00578, EC 6.3.5.4). Catalysed by asparagine synthase (glutamine-hydrolysing): RVR_8077.
* L-Glutamate => L-Glutamine. ATP + L-Glutamate + Ammonia <=> ADP + Orthophosphate + L-Glutamine (R00253, EC 6.3.1.2). Catalysed by glutamine synthetase: RVR_1673, RVR_2374, RVR_2517, RVR_2539, RVR_343, RVR_815.
* L-Glutamine => L-Glutamate. 2 L-Glutamate + NADP+ <=> L-Glutamine + 2-Oxoglutarate + NADPH + H+ (R00114, EC 1.4.1.13). Catalysed by glutamate synthase (NADPH) large chain: RVR_2148; glutamate synthase (NADPH) small chain: RVR_2145.
* L-Threonine <=> Glycine. L-Threonine <=> Glycine + Acetaldehyde (R00751, EC 4.1.2.48). Catalysed by threonine aldolase: RVR_9216.
* Glycine <=> L-Serine. 5,10-Methylenetetrahydrofolate + Glycine + H2O <=> Tetrahydrofolate + L-Serine (R00945, EC 2.1.2.1). Catalysed by glycine hydroxymethyltransferase: RVR_7375, RVR_9107.
* L-Serine => Pyruvate. L-Serine <=> Pyruvate + Ammonia (R00220, EC 4.3.1.17, 4.3.1.19). Catalysed by L-serine dehydratase: RVR_7373; threonine dehydratase: RVR_6493, RVR_9404.
* 2-Oxoglutarate <=> L-Glutamate. L-Alanine + 2-Oxoglutarate <=> Pyruvate + L-Glutamate (R00258, EC 2.6.1.2). Catalysed by alanine-synthesizing transaminase: RVR_6519.
* (S)-1-Pyrroline-5-carboxylate => L-Proline. L-Proline + NAD+ <=> (S)-1-Pyrroline-5-carboxylate + NADH + H+ (R01248, EC 1.5.1.2). Catalysed by pyrroline-5-carboxylate reductase: RVR_5936.
* O-Phospho-L-serine => L-Cysteine. O-Phospho-L-serine + Hydrogen sulfide <=> L-Cysteine + Orthophosphate (R07274, EC 2.5.1.47). Catalysed by cysteine synthase: RVR_3772.
* L-Histidinol => L-Histidine. L-Histidinol + 2 NAD+ + H2O <=> L-Histidine + 2 NADH + 2 H+ (R01158, EC 1.1.1.23). Catalysed by histidinol dehydrogenase: RVR_2187.
* L-Leucine <=> 4-Methyl-2-oxopentanoate. L-Leucine + 2-Oxoglutarate <=> 4-Methyl-2-oxopentanoate + L-Glutamate (R01090, EC 2.6.1.42). Catalysed by branched-chain amino acid aminotransferase: RVR_1186, RVR_7440, RVR_9523.

Modules complete in this genome:
* Valine/isoleucine biosynthesis, pyruvate => valine / 2-oxobutanoate => isoleucine (M00019)
* Serine biosynthesis, glycerate-3P => serine (M00020)
* Histidine biosynthesis, PRPP => histidine (M00026)
* Ornithine biosynthesis, glutamate => ornithine (M00028)
* Cysteine biosynthesis, homocysteine + serine => cysteine (M00338)
* Citrate cycle, first carbon oxidation, oxaloacetate => 2-oxoglutarate (M00010)
* Glycolysis, core module involving three-carbon compounds (M00002)
* PRPP biosynthesis, ribose-5P => PRPP (M00005)
* Pentose phosphate pathway, non-oxidative phase, fructose-6P => ribose-5P (M00007)
* Proline biosynthesis, glutamate => proline (M00015)
* Lysine biosynthesis, succinyl-DAP pathway, aspartate => lysine (M00016)
* Threonine biosynthesis, aspartate => homoserine => threonine (M00018)
* Isoleucine biosynthesis, threonine => 2-oxobutanoate => isoleucine (M00570)
* Leucine biosynthesis, 2-oxoisovalerate => 2-oxoisocaproate (M00432)
* Arginine biosynthesis, ornithine => arginine (M00844)
